One subsystem of R_intestinalis (behzadk/ParaGEM), a genome-scale metabolic model of an organism or community that the file does not name: 6 reactions and 4 genes.
The model file names no subsystems; reactions are grouped by the subsystem or pathway that their identifiers have in BiGG, VMH, KEGG or MetaCyc, so a group may be only a fragment of its pathway.

1. 6-phospho-beta-galactosidase
   H2O + Lactose-6-phosphate -> D-Glucose + D-Galactose 6-phosphate  (cytosol)
   Genes: EEV02613_1

2. Galactose-6-phosphate isomerase
   D-Galactose 6-phosphate <-> D-Tagatose 6-phosphate  (cytosol)

3. Galactose 1 phosphate uridylyltransferase, EC 2.7.7.64
   Alpha-D-Galactose 1-phosphate + H+ + UTP <-> Diphosphate + UDPgalactose  (cytosol)
   Genes: EEU99927_1

4. Raffinose galactohydrolase, EC 3.2.1.22
   H2O + Raffinose -> D-Galactose + Sucrose  (cytosol)
   Genes: EEV02235_1

5. Beta-glucuronidase (tryptophanyl)
   H2O + Tryptophanyl-beta-D-glucuronide -> D-Glucuronate + H+ + L-Tryptophan  (cytosol)
   Genes: EEV02434_1

6. Glucuronosyltransferase (tryptophanyl)
   L-Tryptophan + UDP-D-glucuronate <-> UDP + Tryptophanyl-beta-D-glucuronide  (cytosol)

Subsystem: Galactose metabolism